One subsystem of gapfilled_cpd00087_c0 (C-CoMP-STC/GEM-mit1002), a genome-scale metabolic model of an organism or community that the file does not name: 6 reactions and 7 genes.
The model file names no subsystems; reactions are grouped by the subsystem or pathway that their identifiers have in BiGG, VMH, KEGG or MetaCyc, so a group may be only a fragment of its pathway.

1. dTTP:alpha-D-glucose-1-phosphate thymidylyltransferase, EC 2.7.7.24
   Glucose-1-phosphate + TTP -> PPi + dTDPglucose  (cytosol)
   Genes: 3444

2. dTDPglucose 4,6-hydro-lyase, EC 4.2.1.46
   dTDPglucose -> H2O + dTDP-4-oxo-6-deoxy-D-glucose  (cytosol)
   Genes: 2737 or 3441

3. dTDP-4-dehydro-6-deoxy-D-glucose 3,5-epimerase, EC 5.1.3.13
   dTDP-4-oxo-6-deoxy-D-glucose <-> dTDP-4-oxo-L-rhamnose  (cytosol)
   Genes: 3443

4. dTDP-6-deoxy-L-mannose:NADP+ 4-oxidoreductase, EC 1.1.1.133
   NADP + dTDP-rhamnose <-> NADPH + H+ + dTDP-4-oxo-L-rhamnose  (cytosol)
   Genes: 3442

5. 1D-myo-Inositol 3-phosphate phosphohydrolase, EC 3.1.3.25
   H2O + Inositol 3-phosphate -> Phosphate + L-Inositol  (cytosol)
   Genes: 2709

6. ATP:D-glucose 6-phosphotransferase, EC 2.7.1.1, 2.7.1.2
   ATP + D-Glucose -> ADP + H+ + D-glucose-6-phosphate  (cytosol)
   Genes: 2321

Genes: 3443, 2737, 3441, 3444, 2709, 2321, 3442

Subsystem: Streptomycin biosynthesis